BPE_RA10 (Devlin-Moyer/macaw): nicotinate degradation I
Organism: an organism or community that the file does not name
5 reactions and 9 genes.

- nicotinate + 2 Oxidized-cytochromes + H2O -> 6-hydroxynicotinate + 2 H+ + 2 Reduced-cytochromes in the system. nicotinate dehydrogenase (EC 1.17.2.1), encoded by BP1953 or BP2126.
- 6-hydroxynicotinate + NADH + oxygen + 2 H+ -> 2,5-dihydroxypyridine + CO2 + NAD+ + H2O in the system. 6-hydroxynicotinate 3-monooxygenase (EC 1.14.13.114), encoded by BP1954.
- 2,5-dihydroxypyridine + oxygen -> N-formylmaleamate + H+ in the system. 2,5-dihydroxypyridine dioxygenase (EC 1.13.11.9), encoded by BP0581 or BP1957.
- maleamate + H2O -> ammonium + maleate in the system. maleamate amidohydrolase (EC 3.5.1.107), encoded by BP0582 or BP1958.
- maleate <-> fumarate in the system. maleate isomerase;maleate cis-trans isomerase (EC 5.2.1.1), encoded by BP0579 or BP1955.

Genes: BP1953, BP2126, BP0581, BP1957, BP0579, BP1955, BP1954, BP0582, BP1958